One subsystem of AGORA2 Streptococcus mutans TCI 294, a genome-scale metabolic model of Streptococcus mutans TCI 294, version 2.01: 3 reactions and 1 gene.

1. N-Acetyl-D-galactosaminyl-(N-acetylneuraminyl)-D-galactosyl-D-glucosylceramide Hydrolase
   N-Acetyl-D-galactosaminyl-1,4-beta-N-acetylneuraminyl-2,3-alpha-D- galactosyl-1,4-beta-D-glucosylceramide + H2O ⇌ N-acetylneuraminate + GA2  (cytosol)
   Genes: KCE_RS0104390

2. (N-Acetylneuraminyl)-D-galactosyl-D-glucosylceramide hydrolase
   beta-D-Galactosyl-1,4-beta-D-glucosylceramide + N-acetylneuraminate ⇌ alpha-N-acetylneuraminosyl-(2->3)-beta-D-galactosyl-(1->4)-beta-D-glucosylceramide(1-) + H2O  (cytosol)
   Genes: KCE_RS0104390

3. Sialidase, Cytosol (Neu2)
   N-acetylneuraminosyl-D-galactosyl-N-acetyl-D-galactosaminyl-(N-acetylneuraminosyl)-D-galactosyl-D-glucosylceramide dianion + H2O → N-acetylneuraminate + ganglioside GM1  (cytosol)
   Genes: KCE_RS0104390

Subsystem: Sphingolipid metabolism